# Homologous recombination - Pseudomonas brassicacearum DF41
KEGG pathway pbc03440
Organism: Pseudomonas brassicacearum DF41 (Prokaryotes > Bacteria > other Gammaproteobacteria > Pseudomonas)
Projected from a reference pathway through KEGG orthologs, so not all of it need apply to this organism.
Class: Genetic Information Processing > Replication and repair

Homologous recombination (HR) is essential for the accurate repair of DNA double-strand breaks (DSBs), potentially lethal lesions. HR takes place in the late S-G2 phase of the cell cycle and involves the generation of a single-stranded region of DNA, followed by strand invasion, formation of a Holliday junction, DNA synthesis using the intact strand as a template, branch migration and resolution. It is investigated that RecA/Rad51 family proteins play a central role. The breast cancer susceptibility protein Brca2 and the RecQ helicase BLM (Bloom syndrome mutated) are tumor suppressors that maintain genome integrity, at least in part, through HR.

[Genes]
  CD58_00010: DNA polymerase III subunit beta [K02338; EC 2.7.7.7]
  CD58_00015: recombinase RecF [K03629]
  CD58_00190: DNA polymerase I [K02335; EC 2.7.7.7]
  CD58_02070: primosomal protein N' [K04066; EC 5.6.2.4]
  CD58_03560: exodeoxyribonuclease V subunit gamma [K03583; EC 3.1.11.5]
  CD58_03565: exodeoxyribonuclease V subunit beta [K03582; EC 3.1.11.5]
  CD58_03570: exodeoxyribonuclease V subunit alpha [K03581; EC 3.1.11.5]
  CD58_05720: ssDNA exonuclease RecJ [K07462; EC 3.1.-.-]
  CD58_06125: DNA polymerase III subunit alpha [K02337; EC 2.7.7.7]
  CD58_06340: recombinase RecA [K03553]
  CD58_09485: DNA polymerase III subunit gamma/tau [K02343; EC 2.7.7.7]
  recR (CD58_09500): recombination protein RecR [K06187]
  CD58_12735: DNA polymerase III subunit epsilon [K02342; EC 2.7.7.7]
  CD58_19135: single-stranded DNA-binding protein [K03111]
  CD58_21350: DNA polymerase III subunit delta' [K02341; EC 2.7.7.7]
  ruvB (CD58_23510): ATP-dependent DNA helicase RuvB [K03551; EC 5.6.2.4]
  CD58_23515: ATP-dependent DNA helicase RuvA [K03550]
  CD58_23520: crossover junction endodeoxyribonuclease RuvC [K01159; EC 3.1.21.10]
  CD58_24105: DNA recombination protein RecO [K03584]
  CD58_24150: DNA polymerase III subunit chi [K02339; EC 2.7.7.7]
  CD58_25780: DNA polymerase III subunit epsilon [K02342; EC 2.7.7.7]
  CD58_25925: DNA polymerase III subunit delta [K02340; EC 2.7.7.7]
  CD58_26515: single-stranded DNA-binding protein [K03111]
  CD58_27240: DNA polymerase III subunit epsilon [K02342; EC 2.7.7.7]
  CD58_28975: ATP-dependent DNA helicase RecG [K03655; EC 5.6.2.4]
